One subsystem of OFructModel (HelgeMonsson/MasterThesis), a genome-scale metabolic model of Escherichia coli str. K-12 substr. MG1655: 52 reactions and 103 genes.
The model file names no subsystems; reactions are grouped by the subsystem or pathway that their identifiers have in BiGG, VMH, KEGG or MetaCyc, so a group may be only a fragment of its pathway.

1. ATP synthase (four protons for one ATP) (periplasm), EC 3.6.3.14
   ADP [cytosol] + 4 H+ [periplasm] + Phosphate [cytosol] <-> ATP [cytosol] + H2O [cytosol] + 3 H+ [cytosol]
   Genes: (atpI and atpC and atpG and atpH and atpA and atpD and atpB and atpF and atpE) or (atpC and atpG and atpH and atpA and atpD and atpB and atpF and atpE)

2. Gamma-butyrobetainyl-CoA: carnitine CoA transferase, EC 2.8.3.21
   Gamma-butyrobetainyl-CoA + L-Carnitine <-> L-Carnitinyl-CoA + Gamma-butyrobetaine  (cytosol)
   Genes: caiB

3. Carnitine-CoA racemase, EC 5.1.1
   L-Carnitinyl-CoA <-> D-carnitinyl-CoA  (cytosol)
   Genes: caiD

4. Crotonobetainyl-CoA: carnitine CoA transferase, EC 2.8.3.21
   L-Carnitine + Crotonobetainyl-CoA <-> L-Carnitinyl-CoA + Crotonobetaine  (cytosol)
   Genes: caiB

5. Carnityl-CoA dehydratse, EC 4.2.1.149
   L-Carnitinyl-CoA <-> Crotonobetainyl-CoA + H2O  (cytosol)
   Genes: caiD

6. Crotonobetaine-CoA Ligase
   ATP + Coenzyme A + Crotonobetaine -> ADP + Crotonobetainyl-CoA + Phosphate  (cytosol)
   Genes: caiC

7. Carnitine-CoA Ligase
   ATP + Coenzyme A + L-Carnitine -> ADP + L-Carnitinyl-CoA + Phosphate  (cytosol)
   Genes: caiC

8. D-Carnitine-CoA Ligase
   ATP + Coenzyme A + D-Carnitine -> ADP + D-carnitinyl-CoA + Phosphate  (cytosol)
   Genes: caiC

9. Cytochrome oxidase bd (ubiquinol-8: 2 protons) (periplasm)
   2 H+ [cytosol] + 0.5 O2 [cytosol] + Ubiquinol-8 [cytosol] -> H2O [cytosol] + 2 H+ [periplasm] + Ubiquinone-8 [cytosol]
   Genes: (appC and appB) or (cydB and cydA and cydX)

10. Cytochrome oxidase bo3 (ubiquinol-8: 4 protons) (periplasm)
   4 H+ [cytosol] + 0.5 O2 [cytosol] + Ubiquinol-8 [cytosol] -> H2O [cytosol] + 4 H+ [periplasm] + Ubiquinone-8 [cytosol]
   Genes: cyoA and cyoB and cyoD and cyoC

11. Formate dehydrogenase (quinone-8) (periplasm)
   Formate [periplasm] + 2 H+ [cytosol] + Ubiquinone-8 [cytosol] -> CO2 [periplasm] + H+ [periplasm] + Ubiquinol-8 [cytosol]
   Genes: (fdoH and fdoG and fdoI) or (fdnG and fdnI and fdnH)

12. Glycerol-3-phosphate dehydrogenase (ubiquinone-8)
   Glycerol 3-phosphate + Ubiquinone-8 -> Dihydroxyacetone phosphate + Ubiquinol-8  (cytosol)
   Genes: (glpC and glpB and glpA) or glpD

13. Glucose dehydrogenase (ubiquinone-8 as acceptor) (periplasm)
   D-Glucose [periplasm] + H2O [periplasm] + Ubiquinone-8 [cytosol] -> D-Gluconate [periplasm] + H+ [periplasm] + Ubiquinol-8 [cytosol]
   Genes: gcd or yliI

14. Hydrogenase (ubiquinone-8: 2 protons) (periplasm)
   Hydrogen [cytosol] + 2 H+ [cytosol] + Ubiquinone-8 [cytosol] -> 2 H+ [periplasm] + Ubiquinol-8 [cytosol]
   Genes: (hyaB and hyaC and hyaA) or (hybC and hybO and hybA and hybB) or (hycD and hycC and hycB and hycF and hycE and hycG)

15. D-lactate dehydrogenase
   D-Lactate + Ubiquinone-8 -> Pyruvate + Ubiquinol-8  (cytosol)
   Genes: dld

16. Pyruvate oxidase
   H2O + Pyruvate + Ubiquinone-8 -> Acetate + CO2 + Ubiquinol-8  (cytosol)
   Genes: poxB

17. L-Lactate dehydrogenase (ubiquinone), EC 1.1.2.3
   L-Lactate + Ubiquinone-8 -> Pyruvate + Ubiquinol-8  (cytosol)
   Genes: (ykgG and ykgE and ykgF) or lldD

18. NADH dehydrogenase (ubiquinone-8 & 3 protons) (periplasm), EC 1.6.5.3
   4 H+ [cytosol] + Nicotinamide adenine dinucleotide - reduced [cytosol] + Ubiquinone-8 [cytosol] -> 3 H+ [periplasm] + Nicotinamide adenine dinucleotide [cytosol] + Ubiquinol-8 [cytosol]
   Genes: nuoK and nuoM and nuoF and nuoH and nuoL and nuoA and nuoN and nuoB and nuoG and nuoI and nuoC and nuoJ and nuoE

19. NADH dehydrogenase (ubiquinone-8 )
   H+ + Nicotinamide adenine dinucleotide - reduced + Ubiquinone-8 -> Nicotinamide adenine dinucleotide + Ubiquinol-8  (cytosol)
   Genes: ndh or kefF or yieF or wrbA

20. NADPH Quinone Reductase (Ubiquinone-8)
   H+ + Nicotinamide adenine dinucleotide phosphate - reduced + Ubiquinone-8 -> Nicotinamide adenine dinucleotide phosphate + Ubiquinol-8  (cytosol)
   Genes: mdaB

21. NAD transhydrogenase, EC 1.6.1.1, 1.6.1.2, 1.6.1.3
   Nicotinamide adenine dinucleotide + Nicotinamide adenine dinucleotide phosphate - reduced -> Nicotinamide adenine dinucleotide - reduced + Nicotinamide adenine dinucleotide phosphate  (cytosol)
   Genes: sthA

22. Nitrate reductase (Ubiquinol-8) (periplasm)
   2 H+ [cytosol] + Nitrate [cytosol] + Ubiquinol-8 [cytosol] -> H2O [cytosol] + 2 H+ [periplasm] + Nitrite [cytosol] + Ubiquinone-8 [cytosol]
   Genes: (narY and narZ and narW and narV) or (narG and narI and narJ and narH)

23. Nitrite Reductase (NADH), EC 1.7.1.15, 1.7.1.4
   5 H+ + 3 Nicotinamide adenine dinucleotide - reduced + Nitrite -> 2 H2O + 3 Nicotinamide adenine dinucleotide + Ammonium  (cytosol)
   Genes: nirD and nirB

24. Polyphosphate kinase
   ATP + Phosphate -> ADP + Diphosphate  (cytosol)
   Genes: ppk

25. Polyphosphate kinase
   ATP + Diphosphate -> ADP + Inorganic triphosphate  (cytosol)
   Genes: ppk

26. Quinol monooxygenase (Ubiquinol-8)
   2 O2 + Ubiquinol-8 -> 2 H+ + 2 Superoxide anion + Ubiquinone-8  (cytosol)
   Genes: ygiN

27. Succinate dehydrogenase (irreversible)
   Ubiquinone-8 + Succinate -> Fumarate + Ubiquinol-8  (cytosol)
   Genes: sdhC and sdhD and sdhA and sdhB

28. NAD(P) transhydrogenase (periplasm), EC 1.6.1.1
   2 H+ [periplasm] + Nicotinamide adenine dinucleotide - reduced [cytosol] + Nicotinamide adenine dinucleotide phosphate [cytosol] -> 2 H+ [cytosol] + Nicotinamide adenine dinucleotide [cytosol] + Nicotinamide adenine dinucleotide phosphate - reduced [cytosol]
   Genes: pntB and pntA

29. Thioredoxin reductase (NADPH), EC 1.6.4.5, 1.8.1.9
   H+ + Nicotinamide adenine dinucleotide phosphate - reduced + Oxidized thioredoxin -> Nicotinamide adenine dinucleotide phosphate + Reduced thioredoxin  (cytosol)
   Genes: (trxB and trxA) or (trxC and trxB)

30. Cytochrome oxidase bd (menaquinol-8: 2 protons) (periplasm)
   2 H+ [cytosol] + Menaquinol 8 [cytosol] + 0.5 O2 [cytosol] -> H2O [cytosol] + 2 H+ [periplasm] + Menaquinone 8 [cytosol]
   Genes: appC and appB

31. Formate Dehydrogenase (menaquinone-8) (periplasm)
   Formate [periplasm] + 2 H+ [cytosol] + Menaquinone 8 [cytosol] -> CO2 [periplasm] + H+ [periplasm] + Menaquinol 8 [cytosol]
   Genes: (fdnG and fdnI and fdnH) or (fdoH and fdoG and fdoI)

32. Dimethyl sulfoxide reductase (Menaquinol 8)
   Dimethyl sulfoxide + Menaquinol 8 -> Dimethyl sulfide + H2O + Menaquinone 8  (cytosol)
   Genes: (ynfG and ynfH and ynfF and ynfE) or (dmsB and dmsC and dmsA)

33. Glycerol-3-phosphate dehydrogenase (menaquinone-8)
   Glycerol 3-phosphate + Menaquinone 8 -> Dihydroxyacetone phosphate + Menaquinol 8  (cytosol)
   Genes: glpC and glpB and glpA

34. Dimethyl sulfoxide reductase (Menaquinol 8) (periplasm)
   Dimethyl sulfoxide [periplasm] + Menaquinol 8 [cytosol] -> Dimethyl sulfide [periplasm] + H2O [periplasm] + Menaquinone 8 [cytosol]
   Genes: torZ and torY

35. Hydrogenase (menaquinone8: 2 protons) (periplasm)
   Hydrogen [cytosol] + 2 H+ [cytosol] + Menaquinone 8 [cytosol] -> 2 H+ [periplasm] + Menaquinol 8 [cytosol]
   Genes: (hyaB and hyaC and hyaA) or (hybC and hybO and hybA and hybB)

36. Nitrate reductase (Menaquinol-8) (periplasm)
   2 H+ [cytosol] + Menaquinol 8 [cytosol] + Nitrate [cytosol] -> H2O [cytosol] + 2 H+ [periplasm] + Menaquinone 8 [cytosol] + Nitrite [cytosol]
   Genes: (narY and narZ and narW and narV) or (narG and narI and narJ and narH)

37. L-Lactate dehydrogenase (menaquinone), EC 1.1.2.3
   L-Lactate + Menaquinone 8 -> Menaquinol 8 + Pyruvate  (cytosol)
   Genes: (ykgE and ykgG and ykgF) or lldD

38. Quinol monooxygenase (menaquinol 8)
   Menaquinol 8 + 2 O2 -> 2 H+ + Menaquinone 8 + 2 Superoxide anion  (cytosol)
   Genes: ygiN

39. NADH dehydrogenase (menaquinone-8 & 0 protons)
   H+ + Menaquinone 8 + Nicotinamide adenine dinucleotide - reduced -> Menaquinol 8 + Nicotinamide adenine dinucleotide  (cytosol)
   Genes: ndh or yieF or kefF or wrbA

40. Trimethylamine N-oxide reductase (menaquinol 8)
   H+ + Menaquinol 8 + Trimethylamine N-oxide -> H2O + Menaquinone 8 + Trimethylamine  (cytosol)
   Genes: (dmsB and dmsC and dmsA) or (ynfG and ynfH and ynfF and ynfE)

41. NADH dehydrogenase (menaquinone-8 & 3 protons) (periplasm), EC 1.6.5.3
   4 H+ [cytosol] + Menaquinone 8 [cytosol] + Nicotinamide adenine dinucleotide - reduced [cytosol] -> 3 H+ [periplasm] + Menaquinol 8 [cytosol] + Nicotinamide adenine dinucleotide [cytosol]
   Genes: nuoK and nuoM and nuoF and nuoH and nuoL and nuoA and nuoN and nuoB and nuoG and nuoI and nuoC and nuoJ and nuoE

42. Trimethylamine N-oxide reductase (menaquinol 8) (periplasm)
   H+ [periplasm] + Menaquinol 8 [cytosol] + Trimethylamine N-oxide [periplasm] -> H2O [periplasm] + Menaquinone 8 [cytosol] + Trimethylamine [periplasm]
   Genes: (torA and torC) or (torZ and torY)

43. NADPH Quinone Reductase (Menaquinone-8)
   H+ + Menaquinone 8 + Nicotinamide adenine dinucleotide phosphate - reduced -> Menaquinol 8 + Nicotinamide adenine dinucleotide phosphate  (cytosol)
   Genes: mdaB

44. Dimethyl sulfoxide reductase (Demethylmenaquinol 8)
   2-Demethylmenaquinol 8 + Dimethyl sulfoxide -> 2-Demethylmenaquinone 8 + Dimethyl sulfide + H2O  (cytosol)
   Genes: dmsB and dmsC and dmsA

45. Glycerol-3-phosphate dehydrogenase (demethylmenaquinone-8), EC 1.1.99.5
   2-Demethylmenaquinone 8 + Glycerol 3-phosphate -> 2-Demethylmenaquinol 8 + Dihydroxyacetone phosphate  (cytosol)
   Genes: glpC and glpB and glpA

46. Dimethyl sulfoxide reductase (Demethylmenaquinol 8) (periplasm)
   2-Demethylmenaquinol 8 [cytosol] + Dimethyl sulfoxide [periplasm] -> 2-Demethylmenaquinone 8 [cytosol] + Dimethyl sulfide [periplasm] + H2O [periplasm]
   Genes: torZ and torY

47. Hydrogenase (Demethylmenaquinone-8: 2 protons) (periplasm), EC 1.18.99.1
   2-Demethylmenaquinone 8 [cytosol] + Hydrogen [cytosol] + 2 H+ [cytosol] -> 2-Demethylmenaquinol 8 [cytosol] + 2 H+ [periplasm]
   Genes: (hyaB and hyaC and hyaA) or (hybC and hybO and hybA and hybB)

48. Trimethylamine N-oxide reductase (demethylmenaquinol 8)
   2-Demethylmenaquinol 8 + H+ + Trimethylamine N-oxide -> 2-Demethylmenaquinone 8 + H2O + Trimethylamine  (cytosol)
   Genes: dmsB and dmsC and dmsA

49. NADH dehydrogenase (demethylmenaquinone-8 & 3 protons) (periplasm), EC 1.6.5.3
   2-Demethylmenaquinone 8 [cytosol] + 4 H+ [cytosol] + Nicotinamide adenine dinucleotide - reduced [cytosol] -> 2-Demethylmenaquinol 8 [cytosol] + 3 H+ [periplasm] + Nicotinamide adenine dinucleotide [cytosol]
   Genes: nuoK and nuoM and nuoF and nuoH and nuoL and nuoA and nuoN and nuoB and nuoG and nuoI and nuoC and nuoJ and nuoE

50. Trimethylamine N-oxide reductase (demethylmenaquinol 8) (periplasm)
   2-Demethylmenaquinol 8 [cytosol] + H+ [periplasm] + Trimethylamine N-oxide [periplasm] -> 2-Demethylmenaquinone 8 [cytosol] + H2O [periplasm] + Trimethylamine [periplasm]
   Genes: (torA and torC) or (torZ and torY)

51. NADH dehydrogenase (demethylmenaquinone-8 & 0 protons)
   2-Demethylmenaquinone 8 + H+ + Nicotinamide adenine dinucleotide - reduced -> 2-Demethylmenaquinol 8 + Nicotinamide adenine dinucleotide  (cytosol)
   Genes: ndh or wrbA or kefF or yieF

52. NADPH Quinone Reductase (2-Demethylmenaquinone-8)
   2-Demethylmenaquinone 8 + H+ + Nicotinamide adenine dinucleotide phosphate - reduced -> 2-Demethylmenaquinol 8 + Nicotinamide adenine dinucleotide phosphate  (cytosol)
   Genes: mdaB

Subsystem: Oxidative Phosphorylation